Exchange/demand reaction in an organism or community that the file does not name
Subsystem of Aliivibrio_sp_A26_bc70_testmultiplegenomes (TheMEMOLab/SalmonMicrobialGenomeAtlas_SMGA), a genome-scale metabolic model of an organism or community that the file does not name. It holds 115 reactions and 104 genes.

1. Demand for ATP, Cytosolic (DM_atp_c_)
   ATP + H2O → ADP + H+ + phosphate  (cytosol)

2. DNA replication (dreplication)
   → DNA replication  (cytosol)
   Genes: (Aliivibrio_sp._A26_bc70__testmultiplegenomes.RAST.CDS.3145 or Aliivibrio_sp._A26_bc70__testmultiplegenomes.RAST.CDS.743) or (Aliivibrio_sp._A26_bc70__testmultiplegenomes.RAST.CDS.100 and Aliivibrio_sp._A26_bc70__testmultiplegenomes.RAST.CDS.98 and (Aliivibrio_sp._A26_bc70__testmultiplegenomes.RAST.CDS.4278 or Aliivibrio_sp._A26_bc70__testmultiplegenomes.RAST.CDS.479) and Aliivibrio_sp._A26_bc70__testmultiplegenomes.RAST.CDS.1010 and Aliivibrio_sp._A26_bc70__testmultiplegenomes.RAST.CDS.1804 and Aliivibrio_sp._A26_bc70__testmultiplegenomes.RAST.CDS.2111 and Aliivibrio_sp._A26_bc70__testmultiplegenomes.RAST.CDS.962 and Aliivibrio_sp._A26_bc70__testmultiplegenomes.RAST.CDS.417 and Aliivibrio_sp._A26_bc70__testmultiplegenomes.RAST.CDS.1646 and Aliivibrio_sp._A26_bc70__testmultiplegenomes.RAST.CDS.731 and Aliivibrio_sp._A26_bc70__testmultiplegenomes.RAST.CDS.101) or Aliivibrio_sp._A26_bc70__testmultiplegenomes.RAST.CDS.1071 or Aliivibrio_sp._A26_bc70__testmultiplegenomes.RAST.CDS.2388 or Aliivibrio_sp._A26_bc70__testmultiplegenomes.RAST.CDS.537 or Aliivibrio_sp._A26_bc70__testmultiplegenomes.RAST.CDS.441

3. Protein biosynthesis (pbiosynthesis)
   → Protein biosynthesis  (cytosol)
   Genes: (Aliivibrio_sp._A26_bc70__testmultiplegenomes.RAST.CDS.2396 and Aliivibrio_sp._A26_bc70__testmultiplegenomes.RAST.CDS.2644 and Aliivibrio_sp._A26_bc70__testmultiplegenomes.RAST.CDS.2645 and Aliivibrio_sp._A26_bc70__testmultiplegenomes.RAST.CDS.2653 and Aliivibrio_sp._A26_bc70__testmultiplegenomes.RAST.CDS.2658 and Aliivibrio_sp._A26_bc70__testmultiplegenomes.RAST.CDS.2422 and Aliivibrio_sp._A26_bc70__testmultiplegenomes.RAST.CDS.2650 and Aliivibrio_sp._A26_bc70__testmultiplegenomes.RAST.CDS.2631 and Aliivibrio_sp._A26_bc70__testmultiplegenomes.RAST.CDS.2521 and Aliivibrio_sp._A26_bc70__testmultiplegenomes.RAST.CDS.375 and Aliivibrio_sp._A26_bc70__testmultiplegenomes.RAST.CDS.2651 and Aliivibrio_sp._A26_bc70__testmultiplegenomes.RAST.CDS.2657 and Aliivibrio_sp._A26_bc70__testmultiplegenomes.RAST.CDS.2763 and Aliivibrio_sp._A26_bc70__testmultiplegenomes.RAST.CDS.105 and Aliivibrio_sp._A26_bc70__testmultiplegenomes.RAST.CDS.1634 and Aliivibrio_sp._A26_bc70__testmultiplegenomes.RAST.CDS.1635 and Aliivibrio_sp._A26_bc70__testmultiplegenomes.RAST.CDS.1615 and Aliivibrio_sp._A26_bc70__testmultiplegenomes.RAST.CDS.2331 and (Aliivibrio_sp._A26_bc70__testmultiplegenomes.RAST.CDS.418 or Aliivibrio_sp._A26_bc70__testmultiplegenomes.RAST.CDS.2197) and Aliivibrio_sp._A26_bc70__testmultiplegenomes.RAST.CDS.2661 and Aliivibrio_sp._A26_bc70__testmultiplegenomes.RAST.CDS.1904 and Aliivibrio_sp._A26_bc70__testmultiplegenomes.RAST.CDS.793 and (Aliivibrio_sp._A26_bc70__testmultiplegenomes.RAST.CDS.2196 or Aliivibrio_sp._A26_bc70__testmultiplegenomes.RAST.CDS.2636) and Aliivibrio_sp._A26_bc70__testmultiplegenomes.RAST.CDS.142 and Aliivibrio_sp._A26_bc70__testmultiplegenomes.RAST.CDS.2762 and Aliivibrio_sp._A26_bc70__testmultiplegenomes.RAST.CDS.2647 and Aliivibrio_sp._A26_bc70__testmultiplegenomes.RAST.CDS.377 and Aliivibrio_sp._A26_bc70__testmultiplegenomes.RAST.CDS.2648 and Aliivibrio_sp._A26_bc70__testmultiplegenomes.RAST.CDS.2633 and Aliivibrio_sp._A26_bc70__testmultiplegenomes.RAST.CDS.1948 and Aliivibrio_sp._A26_bc70__testmultiplegenomes.RAST.CDS.2419 and Aliivibrio_sp._A26_bc70__testmultiplegenomes.RAST.CDS.2642 and Aliivibrio_sp._A26_bc70__testmultiplegenomes.RAST.CDS.941 and Aliivibrio_sp._A26_bc70__testmultiplegenomes.RAST.CDS.952 and Aliivibrio_sp._A26_bc70__testmultiplegenomes.RAST.CDS.1102 and Aliivibrio_sp._A26_bc70__testmultiplegenomes.RAST.CDS.2520 and Aliivibrio_sp._A26_bc70__testmultiplegenomes.RAST.CDS.2643 and Aliivibrio_sp._A26_bc70__testmultiplegenomes.RAST.CDS.2638 and Aliivibrio_sp._A26_bc70__testmultiplegenomes.RAST.CDS.262 and Aliivibrio_sp._A26_bc70__testmultiplegenomes.RAST.CDS.2109 and Aliivibrio_sp._A26_bc70__testmultiplegenomes.RAST.CDS.1616 and Aliivibrio_sp._A26_bc70__testmultiplegenomes.RAST.CDS.971 and Aliivibrio_sp._A26_bc70__testmultiplegenomes.RAST.CDS.2656 and Aliivibrio_sp._A26_bc70__testmultiplegenomes.RAST.CDS.2614 and Aliivibrio_sp._A26_bc70__testmultiplegenomes.RAST.CDS.378 and Aliivibrio_sp._A26_bc70__testmultiplegenomes.RAST.CDS.2654 and Aliivibrio_sp._A26_bc70__testmultiplegenomes.RAST.CDS.2024 and Aliivibrio_sp._A26_bc70__testmultiplegenomes.RAST.CDS.263 and Aliivibrio_sp._A26_bc70__testmultiplegenomes.RAST.CDS.2641 and Aliivibrio_sp._A26_bc70__testmultiplegenomes.RAST.CDS.2655 and Aliivibrio_sp._A26_bc70__testmultiplegenomes.RAST.CDS.403 and Aliivibrio_sp._A26_bc70__testmultiplegenomes.RAST.CDS.1685 and Aliivibrio_sp._A26_bc70__testmultiplegenomes.RAST.CDS.443 and Aliivibrio_sp._A26_bc70__testmultiplegenomes.RAST.CDS.2640 and Aliivibrio_sp._A26_bc70__testmultiplegenomes.RAST.CDS.2615 and Aliivibrio_sp._A26_bc70__testmultiplegenomes.RAST.CDS.2662 and Aliivibrio_sp._A26_bc70__testmultiplegenomes.RAST.CDS.581 and Aliivibrio_sp._A26_bc70__testmultiplegenomes.RAST.CDS.2255 and Aliivibrio_sp._A26_bc70__testmultiplegenomes.RAST.CDS.2328 and Aliivibrio_sp._A26_bc70__testmultiplegenomes.RAST.CDS.2646 and Aliivibrio_sp._A26_bc70__testmultiplegenomes.RAST.CDS.2346 and Aliivibrio_sp._A26_bc70__testmultiplegenomes.RAST.CDS.2652 and Aliivibrio_sp._A26_bc70__testmultiplegenomes.RAST.CDS.716 and Aliivibrio_sp._A26_bc70__testmultiplegenomes.RAST.CDS.1637 and Aliivibrio_sp._A26_bc70__testmultiplegenomes.RAST.CDS.2639 and Aliivibrio_sp._A26_bc70__testmultiplegenomes.RAST.CDS.2649 and Aliivibrio_sp._A26_bc70__testmultiplegenomes.RAST.CDS.2635 and Aliivibrio_sp._A26_bc70__testmultiplegenomes.RAST.CDS.94 and Aliivibrio_sp._A26_bc70__testmultiplegenomes.RAST.CDS.95 and Aliivibrio_sp._A26_bc70__testmultiplegenomes.RAST.CDS.536 and Aliivibrio_sp._A26_bc70__testmultiplegenomes.RAST.CDS.2634) or (Aliivibrio_sp._A26_bc70__testmultiplegenomes.RAST.CDS.734 or Aliivibrio_sp._A26_bc70__testmultiplegenomes.RAST.CDS.733) or Aliivibrio_sp._A26_bc70__testmultiplegenomes.RAST.CDS.2001 or Aliivibrio_sp._A26_bc70__testmultiplegenomes.RAST.CDS.261 or Aliivibrio_sp._A26_bc70__testmultiplegenomes.RAST.CDS.264

4. RNA transcription (rtranscription)
   → RNA transcription  (cytosol)
   Genes: (Aliivibrio_sp._A26_bc70__testmultiplegenomes.RAST.CDS.265 or Aliivibrio_sp._A26_bc70__testmultiplegenomes.RAST.CDS.266) and Aliivibrio_sp._A26_bc70__testmultiplegenomes.RAST.CDS.627 and Aliivibrio_sp._A26_bc70__testmultiplegenomes.RAST.CDS.2632 and Aliivibrio_sp._A26_bc70__testmultiplegenomes.RAST.CDS.994 and Aliivibrio_sp._A26_bc70__testmultiplegenomes.RAST.CDS.440 and Aliivibrio_sp._A26_bc70__testmultiplegenomes.RAST.CDS.106 and Aliivibrio_sp._A26_bc70__testmultiplegenomes.RAST.CDS.2401 and (Aliivibrio_sp._A26_bc70__testmultiplegenomes.RAST.CDS.266 or Aliivibrio_sp._A26_bc70__testmultiplegenomes.RAST.CDS.265)

Boundary reactions, cytosol, leaves the system: 5-deoxyribose; KDO(2)-lipid IV(A) with laurate.

Boundary reactions, cytosol, both ways: 4,5-dihydroxy-2,3-pentanedione; Produced biomass.

Boundary reactions, extracellular space, both ways: 1,5-Diaminopentane; Acetate; Acetaldehyde; N-acetyl-D-glucosamine; Adenosylcobalamin; D-alanine; L-alanine; D-Alanyl-D-alanine; Arbutin; L-arginine; L-aspartate; Biotin; calcium(2+); Cob(I)alamin; Cadmium; cellobiose; L-cysteinylglycine; Choline; N,N-diacetylchitobiose; Chloride; Carbon dioxide; Co2+; cytosine; Cu2+; Deoxycytidine; Ethanol; Fe2+; Fe3+; Folate; Formate; D-Fructose; L-Fucose 1-phosphate; Fumarate; D-Glucose 6-phosphate; D-Galactose; galactitol; D-Glucosamine; D-glucose; L-glutamate; glycine betaine; Glycerol; Glycerol 3-phosphate; Gly-Cys; proton; Water; Hexadecanoate (n-C16:0); Hg2+; L-histidine; Hypoxanthine; L-isoleucine; Indole; potassium; D-lactate; L-leucine; L-lysine; L-malate; Maltose; Maltohexaose; maltotriose; D-Mannose; D-Mannose 6-phosphate; mannotriose (beta-1,4); Melibiose; D-Methionine; L-methionine; L-methionine-R-sulfoxide; L-Methionine Sulfoxide; magnesium; Mn2+; D-Mannitol; Sodium; Nicotinate; Ammonium; nickel; NMN; O2; octadecanoate (n-C18:0); Ornithine; oxalate(2-); Lead; L-phenylalanine; Protoheme; hydrogenphosphate; (R)-Pantothenate; Diphosphate; Phenylpropanoate; L-proline; Putrescine; D-ribose; Riboflavin; Salicin; D-glucitol; L-serine; Siroheme; sulfate; Spermidine; Succinate; Sucrose; Thiamin; Trehalose; L-tryptophan; tetradecanoate (n-C14:0); L-tyrosine; uracil; L-valine; Xanthine; Zinc.

Genes: Aliivibrio_sp._A26_bc70__testmultiplegenomes.RAST.CDS.3145, Aliivibrio_sp._A26_bc70__testmultiplegenomes.RAST.CDS.743, Aliivibrio_sp._A26_bc70__testmultiplegenomes.RAST.CDS.100, Aliivibrio_sp._A26_bc70__testmultiplegenomes.RAST.CDS.98, Aliivibrio_sp._A26_bc70__testmultiplegenomes.RAST.CDS.4278, Aliivibrio_sp._A26_bc70__testmultiplegenomes.RAST.CDS.479, Aliivibrio_sp._A26_bc70__testmultiplegenomes.RAST.CDS.1010, Aliivibrio_sp._A26_bc70__testmultiplegenomes.RAST.CDS.1804, Aliivibrio_sp._A26_bc70__testmultiplegenomes.RAST.CDS.2111, Aliivibrio_sp._A26_bc70__testmultiplegenomes.RAST.CDS.962, Aliivibrio_sp._A26_bc70__testmultiplegenomes.RAST.CDS.417, Aliivibrio_sp._A26_bc70__testmultiplegenomes.RAST.CDS.1646, Aliivibrio_sp._A26_bc70__testmultiplegenomes.RAST.CDS.731, Aliivibrio_sp._A26_bc70__testmultiplegenomes.RAST.CDS.101, Aliivibrio_sp._A26_bc70__testmultiplegenomes.RAST.CDS.1071, Aliivibrio_sp._A26_bc70__testmultiplegenomes.RAST.CDS.2388, Aliivibrio_sp._A26_bc70__testmultiplegenomes.RAST.CDS.537, Aliivibrio_sp._A26_bc70__testmultiplegenomes.RAST.CDS.441, Aliivibrio_sp._A26_bc70__testmultiplegenomes.RAST.CDS.2396, Aliivibrio_sp._A26_bc70__testmultiplegenomes.RAST.CDS.2644, Aliivibrio_sp._A26_bc70__testmultiplegenomes.RAST.CDS.2645, Aliivibrio_sp._A26_bc70__testmultiplegenomes.RAST.CDS.2653, Aliivibrio_sp._A26_bc70__testmultiplegenomes.RAST.CDS.2658, Aliivibrio_sp._A26_bc70__testmultiplegenomes.RAST.CDS.2422, Aliivibrio_sp._A26_bc70__testmultiplegenomes.RAST.CDS.2650, Aliivibrio_sp._A26_bc70__testmultiplegenomes.RAST.CDS.2631, Aliivibrio_sp._A26_bc70__testmultiplegenomes.RAST.CDS.2521, Aliivibrio_sp._A26_bc70__testmultiplegenomes.RAST.CDS.375, Aliivibrio_sp._A26_bc70__testmultiplegenomes.RAST.CDS.2651, Aliivibrio_sp._A26_bc70__testmultiplegenomes.RAST.CDS.2657, Aliivibrio_sp._A26_bc70__testmultiplegenomes.RAST.CDS.2763, Aliivibrio_sp._A26_bc70__testmultiplegenomes.RAST.CDS.105, Aliivibrio_sp._A26_bc70__testmultiplegenomes.RAST.CDS.1634, Aliivibrio_sp._A26_bc70__testmultiplegenomes.RAST.CDS.1635, Aliivibrio_sp._A26_bc70__testmultiplegenomes.RAST.CDS.1615, Aliivibrio_sp._A26_bc70__testmultiplegenomes.RAST.CDS.2331, Aliivibrio_sp._A26_bc70__testmultiplegenomes.RAST.CDS.418, Aliivibrio_sp._A26_bc70__testmultiplegenomes.RAST.CDS.2197, Aliivibrio_sp._A26_bc70__testmultiplegenomes.RAST.CDS.2661, Aliivibrio_sp._A26_bc70__testmultiplegenomes.RAST.CDS.1904, Aliivibrio_sp._A26_bc70__testmultiplegenomes.RAST.CDS.793, Aliivibrio_sp._A26_bc70__testmultiplegenomes.RAST.CDS.2196, Aliivibrio_sp._A26_bc70__testmultiplegenomes.RAST.CDS.2636, Aliivibrio_sp._A26_bc70__testmultiplegenomes.RAST.CDS.142, Aliivibrio_sp._A26_bc70__testmultiplegenomes.RAST.CDS.2762, Aliivibrio_sp._A26_bc70__testmultiplegenomes.RAST.CDS.2647, Aliivibrio_sp._A26_bc70__testmultiplegenomes.RAST.CDS.377, Aliivibrio_sp._A26_bc70__testmultiplegenomes.RAST.CDS.2648, Aliivibrio_sp._A26_bc70__testmultiplegenomes.RAST.CDS.2633, Aliivibrio_sp._A26_bc70__testmultiplegenomes.RAST.CDS.1948, Aliivibrio_sp._A26_bc70__testmultiplegenomes.RAST.CDS.2419, Aliivibrio_sp._A26_bc70__testmultiplegenomes.RAST.CDS.2642, Aliivibrio_sp._A26_bc70__testmultiplegenomes.RAST.CDS.941, Aliivibrio_sp._A26_bc70__testmultiplegenomes.RAST.CDS.952, Aliivibrio_sp._A26_bc70__testmultiplegenomes.RAST.CDS.1102, Aliivibrio_sp._A26_bc70__testmultiplegenomes.RAST.CDS.2520, Aliivibrio_sp._A26_bc70__testmultiplegenomes.RAST.CDS.2643, Aliivibrio_sp._A26_bc70__testmultiplegenomes.RAST.CDS.2638, Aliivibrio_sp._A26_bc70__testmultiplegenomes.RAST.CDS.262, Aliivibrio_sp._A26_bc70__testmultiplegenomes.RAST.CDS.2109, Aliivibrio_sp._A26_bc70__testmultiplegenomes.RAST.CDS.1616, Aliivibrio_sp._A26_bc70__testmultiplegenomes.RAST.CDS.971, Aliivibrio_sp._A26_bc70__testmultiplegenomes.RAST.CDS.2656, Aliivibrio_sp._A26_bc70__testmultiplegenomes.RAST.CDS.2614, Aliivibrio_sp._A26_bc70__testmultiplegenomes.RAST.CDS.378, Aliivibrio_sp._A26_bc70__testmultiplegenomes.RAST.CDS.2654, Aliivibrio_sp._A26_bc70__testmultiplegenomes.RAST.CDS.2024, Aliivibrio_sp._A26_bc70__testmultiplegenomes.RAST.CDS.263, Aliivibrio_sp._A26_bc70__testmultiplegenomes.RAST.CDS.2641, Aliivibrio_sp._A26_bc70__testmultiplegenomes.RAST.CDS.2655, Aliivibrio_sp._A26_bc70__testmultiplegenomes.RAST.CDS.403, Aliivibrio_sp._A26_bc70__testmultiplegenomes.RAST.CDS.1685, Aliivibrio_sp._A26_bc70__testmultiplegenomes.RAST.CDS.443, Aliivibrio_sp._A26_bc70__testmultiplegenomes.RAST.CDS.2640, Aliivibrio_sp._A26_bc70__testmultiplegenomes.RAST.CDS.2615, Aliivibrio_sp._A26_bc70__testmultiplegenomes.RAST.CDS.2662, Aliivibrio_sp._A26_bc70__testmultiplegenomes.RAST.CDS.581, Aliivibrio_sp._A26_bc70__testmultiplegenomes.RAST.CDS.2255, Aliivibrio_sp._A26_bc70__testmultiplegenomes.RAST.CDS.2328, Aliivibrio_sp._A26_bc70__testmultiplegenomes.RAST.CDS.2646, Aliivibrio_sp._A26_bc70__testmultiplegenomes.RAST.CDS.2346, Aliivibrio_sp._A26_bc70__testmultiplegenomes.RAST.CDS.2652, Aliivibrio_sp._A26_bc70__testmultiplegenomes.RAST.CDS.716, Aliivibrio_sp._A26_bc70__testmultiplegenomes.RAST.CDS.1637, Aliivibrio_sp._A26_bc70__testmultiplegenomes.RAST.CDS.2639, Aliivibrio_sp._A26_bc70__testmultiplegenomes.RAST.CDS.2649, Aliivibrio_sp._A26_bc70__testmultiplegenomes.RAST.CDS.2635, Aliivibrio_sp._A26_bc70__testmultiplegenomes.RAST.CDS.94, Aliivibrio_sp._A26_bc70__testmultiplegenomes.RAST.CDS.95, Aliivibrio_sp._A26_bc70__testmultiplegenomes.RAST.CDS.536, Aliivibrio_sp._A26_bc70__testmultiplegenomes.RAST.CDS.2634, Aliivibrio_sp._A26_bc70__testmultiplegenomes.RAST.CDS.734, Aliivibrio_sp._A26_bc70__testmultiplegenomes.RAST.CDS.733, Aliivibrio_sp._A26_bc70__testmultiplegenomes.RAST.CDS.2001, Aliivibrio_sp._A26_bc70__testmultiplegenomes.RAST.CDS.261, Aliivibrio_sp._A26_bc70__testmultiplegenomes.RAST.CDS.264, Aliivibrio_sp._A26_bc70__testmultiplegenomes.RAST.CDS.265, Aliivibrio_sp._A26_bc70__testmultiplegenomes.RAST.CDS.266, Aliivibrio_sp._A26_bc70__testmultiplegenomes.RAST.CDS.627, Aliivibrio_sp._A26_bc70__testmultiplegenomes.RAST.CDS.2632, Aliivibrio_sp._A26_bc70__testmultiplegenomes.RAST.CDS.994, Aliivibrio_sp._A26_bc70__testmultiplegenomes.RAST.CDS.440, Aliivibrio_sp._A26_bc70__testmultiplegenomes.RAST.CDS.106, Aliivibrio_sp._A26_bc70__testmultiplegenomes.RAST.CDS.2401